Cholesterol metabolism in Homo sapiens
Subsystem of blankName (saracardoso/Metabolic_Models), a genome-scale metabolic model of Homo sapiens. It holds 57 reactions and 31 genes.

reaction | equation | compartment | EC | gene rule | PMID
MAR01437 | acetoacetyl-CoA + acetyl-CoA + H2O -> CoA + H+ + HMG-CoA | cytosol | 2.3.3.10 | HMGCS1 | 7913309, 11087424, 11108725, 1358203, 7893153
MAR01451 | (R)-5-diphosphomevalonate + ATP -> ADP + CO2 + isopentenyl-pPP + Pi | cytosol | 4.1.1.33 | MVD | 8626466, 11108725, 12121718, 12520181, 12736493, 12913254, 14972328, 15467276, 17180682, 8626466, 9375384
MAR01457 | dimethylallyl-PP + isopentenyl-pPP -> geranyl-PP + PPi | cytosol | 2.5.1.1, 2.5.1.10, 2.5.1.29 | GGPS1 or FDPS | 10026212, 9741684, 16684881, 11108725, 12121718, 17180682, 7295734, 8119922, 8188698
MAR01460 | geranyl-PP + isopentenyl-pPP -> farnesyl-PP + PPi | cytosol | 2.5.1.1, 2.5.1.10, 2.5.1.29 | GGPS1 or FDPS | 10026212, 9741684, 16684881, 11108725, 12121718, 17180682, 7295734, 8119922, 8188698
MAR01531 | H+ + NADH + O2 + provitamin D3 -> 27alpha-hydroxy-7-dehydrocholesterol + H2O + NAD+ | cytosol | 1.14.13.15 | CYP27A1 | 11254748, 12581873
MAR01570 | H+ + NADPH + zymosterol -> cholestenol + NADP+ | cytosol | 1.3.1.72 | DHCR24 | 12162789, 9291139, 9638657 Closed in the default model.
MAR01577 | HMG-CoA -> acetoacetate + acetyl-CoA | mitochondria | 4.1.3.4 | HMGCL or HMGCLL1 | 8440722, 164460, 8440722 Closed in the default model.
MAR01576 | acetoacetate + ATP + CoA -> acetoacetyl-CoA + AMP + PPi | mitochondria | 6.2.1.16 | AACS | 4073493 Closed in the default model.
MAR03105 | acetoacetyl-CoA + CoA <-> 2 acetyl-CoA | peroxisome | 2.3.1.9 | ACAT2 | 10064897, 10806397, 1121274, 11330060, 15733928, 1679347, 16927236, 17236799, 1735445, 1979337, 3194209, 6131897, 6378901, 7911016, 8241273
MAR04630 | 2 H+ + HMG-CoA + 2 NADPH -> (R)-mevalonate + CoA + 2 NADP+ | peroxisome | 1.1.1.34 | HMGCR | 10698924, 11108725, 12454262, 3745272, 3883347
MAR01520: Mevalonate Kinase (ATP) | (R)-mevalonate + ATP -> ADP + H+ + (R)-5-phosphomevalonate | peroxisome | 2.7.1.36 | MVK | 11111079
MAR01628: Phosphomevalonate Kinase | ATP + (R)-5-phosphomevalonate -> ADP + (R)-5-diphosphomevalonate | peroxisome | 2.7.4.2 | PMVK | 11111079
MAR00441: Diphosphomevalonate Decarboxylase | ATP + (R)-5-diphosphomevalonate -> ADP + CO2 + isopentenyl-pPP + Pi | peroxisome | 4.1.1.33 | MVD | 8188698
MAR00285: Dimethylallyltranstransferase | isopentenyl-pPP + dimethylallyl-PP -> PPi + geranyl-PP | peroxisome | 2.5.1.1 | FDPS | 8188698
MAR01397: Geranyltranstransferase | isopentenyl-pPP + geranyl-PP -> PPi + farnesyl-PP | peroxisome | 2.5.1.10 | FDPS | 8188698
MAR01468: Isopentenyl-Diphosphate D-Isomerase | isopentenyl-pPP <-> dimethylallyl-PP | peroxisome | 5.3.3.2 | IDI1 or IDI2 | 11111079
MAR01449: Hydroxymethylglutaryl Coenzyme A Lyase | HMG-CoA -> acetyl-CoA + acetoacetate | peroxisome | 4.1.3.4 | HMGCL | 11111079
MAR01497: Cytochrome P450 Lanosterol 14-Alpha-Demethylase (NADP) | 2 H+ + lanosterol + 3 NADPH + 3 O2 -> 4,4-dimethyl-5alpha-cholesta-8,14,24-trien-3beta-ol + formate + 4 H2O + 3 NADP+ | cytosol | 1.14.14.1 | CYP4F8 | 10405341
MAR01578: Cholesterol Monooxygenase | cholesterol + H+ + NADPH + O2 <-> H2O + NADP+ + 20-hydroxycholesterol | mitochondria | - | - | 1525048
MAR01715: Squalene Synthase | H+ + NADPH + 2 farnesyl-PP -> NADP+ + 2 PPi + squalene | endoplasmic reticulum | 2.5.1.21 | FDFT1 | 1318747
MAR01714: Squalene Epoxidase, Endoplasmic Reticular (NADP) | H+ + NADPH + O2 + squalene -> H2O + NADP+ + squalene 2,3-oxide | endoplasmic reticulum | 1.14.99.7 | SQLE | 1964954
MAR01498: Lanosterol Synthase | squalene 2,3-oxide -> lanosterol | endoplasmic reticulum | 5.4.99.7 | LSS | 17925399, 17925400, 18830876, 18830877
MAR02200: Lanosterol, NADPH:Oxygen Oxidoreductase (14-Methyl Cleaving) | 2 H+ + 3 NADPH + 3 O2 + lanosterol -> formate + 4 H2O + 3 NADP+ + 4,4-dimethyl-5alpha-cholesta-8,14,24-trien-3beta-ol | endoplasmic reticulum | 1.14.13.70 | CYP51A1 | 11969204, 7946524
MAR00101: C-14 Sterol Reductase | H+ + NADPH + 4,4-dimethyl-5alpha-cholesta-8,14,24-trien-3beta-ol -> NADP+ + 14-demethyllanosterol | endoplasmic reticulum | 1.3.1.70 | TM7SF2 | 16784888 Closed in the default model.
MAR00116: C-4 Sterol Methyl Oxidase (4, 4-Dimethylzymosterol) | 3 H+ + 3 NADPH + 3 O2 + 14-demethyllanosterol -> 4 H2O + 3 NADP+ + 4alpha-carboxy-4beta-methyl-5alpha-cholesta-8,24-dien-3beta-ol | endoplasmic reticulum | 4.2.1.17 | MSMO1 | -
MAR00113: C-3 Sterol Dehydrogenase (4-Methylzymosterol) | NADP+ + 4alpha-carboxy-4beta-methyl-5alpha-cholesta-8,24-dien-3beta-ol -> CO2 + H+ + NADPH + 3-keto-4-methylzymosterol | endoplasmic reticulum | - | NSDHL | 10710235, 14506130
MAR00117: C-4 Methyl Sterol Oxidase | NADP+ + O2 + 3-keto-4-methylzymosterol -> CO2 + H+ + NADPH + Zymosterol Intermediate 2 | endoplasmic reticulum | - | NSDHL | -
MAR00115: C-3 Sterol Keto Reductase (Zymosterol) | H+ + NADPH + Zymosterol Intermediate 2 -> NADP+ + zymosterol | endoplasmic reticulum | 4.2.1.17 | HSD17B4 | 12829805
MAR00443: 3-Beta-Hydroxysteroid-Delta (8), Delta (7)-Isomerase | zymosterol -> 5alpha-cholesta-7,24-dien-3beta-ol | endoplasmic reticulum | 5.3.3.5 | EBP | 10391219
MAR01508: Lathosterol Oxidase | H+ + NADPH + O2 + 5alpha-cholesta-7,24-dien-3beta-ol -> 2 H2O + NADP+ + 7-dehydrodesmosterol | endoplasmic reticulum | 1.3.3.2 | SC5D | 10344195
MAR00227: 7-Dehydrocholesterol Reductase | H+ + NADPH + 7-dehydrodesmosterol -> NADP+ + desmosterol | endoplasmic reticulum | 1.3.1.21 | DHCR7 | 9465114
MAR00222: 24-Dehydrocholesterol Reductase [Precursor] | FADH2 + desmosterol -> cholesterol + FAD | endoplasmic reticulum | 2.3.1.42 | DHCR24 | 17984220, 19520779, 19520780 Closed in the default model.
MAR08218: Desmosterol Reductase | H+ + NADPH + desmosterol -> cholesterol + NADP+ | endoplasmic reticulum | - | DHCR24 | 17015489, 18216769, 6833883, 11229876
MAR02206: Lanosterol D24-Reductase | NADP+ + lathosterol <-> H+ + NADPH + 5alpha-cholesta-7,24-dien-3beta-ol | endoplasmic reticulum | 1.3.1.72 | DHCR24 | 7946524
MAR02337: Delta24-Sterol Reductase | H+ + NADPH + zymosterol -> NADP+ + cholestenol | endoplasmic reticulum | 1.3.1.72 | DHCR24 | 12162789, 9291139, 9638657 Closed in the default model.
MAR00445: 3-Beta-Hydroxysteroid-Delta (8), Delta (7)-Isomerase | cholestenol -> lathosterol | endoplasmic reticulum | 5.3.3.5 | EBP | 10391219
MAR01510: Lathosterol Oxidase | H+ + NADPH + O2 + lathosterol -> 2 H2O + NADP+ + provitamin D3 | endoplasmic reticulum | 1.3.3.2 | SC5D or CYP7A1 | 10344195 Closed in the default model.
MAR00228: 7-Dehydrocholesterol Reductase | H+ + NADPH + provitamin D3 -> cholesterol + NADP+ | endoplasmic reticulum | 1.3.1.21 | DHCR7 | 15670717
MAR02339: 5Alpha-Cholest-7-En-3Beta-Ol Delta7-Delta8-Isomerase | lathosterol <-> cholestenol | endoplasmic reticulum | 5.3.3.5 | EBP | 12133002, 4475632, 5810070
MAR00118: C-4 Methyl Sterol Oxidase | NAD+ + O2 + 3-keto-4-methylzymosterol -> CO2 + H+ + NADH + Zymosterol Intermediate 2 | endoplasmic reticulum | - | MSMO1 or NSDHL | -
MAR02301: Hydroxysteroid (17-Beta) Dehydrogenase 7 | 3 H+ + NADP+ + 3-keto-4-methylzymosterol -> NADPH + 4alpha-methylzymosterol | endoplasmic reticulum | 1.1.1.270 | HSD17B7 | 10544267, 12732193, 12829805 Closed in the default model.
MAR02302: Biosynthesis of Steroids Enzyme Catalyzed | 2 H2O + 4alpha-methylzymosterol -> CO2 + 6 H+ + zymosterol | endoplasmic reticulum | - | - | 11108725 Closed in the default model.
MAR00114: C-3 Sterol Dehydrogenase (4-Methylzymosterol) | NAD+ + 4alpha-carboxy-4beta-methyl-5alpha-cholesta-8,24-dien-3beta-ol -> CO2 + H+ + NADH + 3-keto-4-methylzymosterol | endoplasmic reticulum | - | NSDHL | 12829805
MAR02199: 4, 4-Dimethyl-5A-Cholesta-8, 24-Dien-3B-Ol:NADP+ D14-Oxidoreductase | NADP+ + 14-demethyllanosterol <-> H+ + NADPH + 4,4-dimethyl-5alpha-cholesta-8,14,24-trien-3beta-ol | endoplasmic reticulum | 1.3.1.70 | TM7SF2 | 11969204, 7946524
MAR02300: Methylsterol Monooxygenase | H+ + NADPH + 2 O2 + 14-demethyllanosterol -> 2 H2O + NADP+ + 4alpha-carboxy-4beta-methyl-5alpha-cholesta-8,24-dien-3beta-ol | endoplasmic reticulum | 1.14.13.72 | - | 14653780, 6299366, 7430141
MAR02147: Presqualene Diphosphate:Farnesyl-Diphosphate Farnesyltransferase | H+ + NADPH + presqualene-PP <-> NADP+ + PPi + squalene | endoplasmic reticulum | 2.5.1.21 | FDFT1 | 10449533, 1527001, 7864626, 8509416
MAR02026: Farnesyl-Diphosphate:Farnesyl-Diphosphate Farnesyltransferase | 2 farnesyl-PP <-> PPi + presqualene-PP | endoplasmic reticulum | 2.5.1.21 | FDFT1 | 11108725, 1527001, 17180682, 7864626, 8509416
MAR03536: RE3180C | 3 24,25-dihydrolanosterol + CO2 -> 2 H2O + 3 4,4-Dimethylcholesta-8(9),14-Dien-3Beta-Ol + 4 One Carbon Unit | cytosol | - | - | 11111101 Closed in the default model.
MAR03420: Delta14-Sterol Reductase | H+ + NADPH + 4,4-Dimethylcholesta-8(9),14-Dien-3Beta-Ol -> 4,4-dimethyl-5alpha-cholesta-8-en-3-beta-ol + NADP+ | cytosol | 1.3.1.70 | TM7SF2 | 11111101 Closed in the default model.
MAR03598: RE3181C | CO2 + 3 lanosterol -> 3 4,4-dimethyl-5alpha-cholesta-8,14,24-trien-3beta-ol + 2 H2O + 4 One Carbon Unit | cytosol | - | - | 11111101 Closed in the default model.
MAR09942: Hydrolysis of 1-Gamma-Linolenoyl-Cholesterol, Cholesterol-Ester (18:3, Delta 6, 9, 12) | H2O + 1-Gamma-Linolenoyl-Cholesterol, Cholesterol-Ester (18:3, Delta 6, 9, 12) -> cholesterol + gamma-linolenate + H+ | lysosome | 3.1.1.13 | LIPA or CEL | 377822 Closed in the default model.
MAR09943: Hydrolysis of 1-Linoleoyl-Cholesterol, Cholesterol-Ester (18:2, Delta 9, 12) | H2O + 1-Linoleoyl-Cholesterol, Cholesterol-Ester (18:2, Delta 9, 12) -> cholesterol + H+ + linoleate | lysosome | 3.1.1.13 | LIPA or CEL | 377822 Closed in the default model.
MAR09944: Hydrolysis of 1-Vaccenoyl-Cholesterol, Cholesterol-Ester (18:1, Delta 11) | H2O + 1-Vaccenoyl-Cholesterol, Cholesterol-Ester (18:1, Delta 11) -> cholesterol + cis-vaccenic acid + H+ | lysosome | 3.1.1.13 | LIPA or CEL | 377822 Closed in the default model.
MAR09945: Hydrolysis of 1-Timnodnoyl-Cholesterol, Cholesterol-Ester (20:5, Delta 5, 8, 11, 14, 17) | H2O + 1-Timnodnoyl-Cholesterol, Cholesterol-Ester (20:5, Delta 5,8,11,14,17) -> cholesterol + EPA + H+ | lysosome | 3.1.1.13 | LIPA or CEL | 377822 Closed in the default model.
MAR09946: Hydrolysis of Cholesteryl Arachidonate, Cholesterol-Ester (20:4, Delta 5, 8, 11, 14) | H2O + Cholesteryl Arachidonate, Cholesterol-Ester (20:4, Delta 5,8,11,14) -> arachidonate + cholesterol + H+ | lysosome | 3.1.1.13 | LIPA or CEL | 377822 Closed in the default model.
MAR09947: Hydrolysis of Cholesteryl Docosahexanoate, Cholesterol-Ester (22:6, Delta 4, 7, 10, 13, 16, 19) | H2O + Cholesteryl Docosahexanoate, Cholesterol-Ester (22:6, Delta 4,7,10,13,16,19) -> cholesterol + DHA + H+ | lysosome | 3.1.1.13 | LIPA or CEL | 377822 Closed in the default model.
MAR11506: Formation of Mevalonate-Lactone | (R)-mevalonate + H+ -> H2O + Mevalonate-Lactone | cytosol | - | - | 11522061 Closed in the default model.

Genes: HMGCS1, MVD, GGPS1, FDPS, CYP27A1, DHCR24, AACS, HMGCL, HMGCLL1, ACAT2, HMGCR, TM7SF2, NSDHL, HSD17B4, MSMO1, DHCR7, EBP, IDI1, IDI2, CYP4F8, LSS, SC5D, CYP7A1, MVK, PMVK, SQLE, FDFT1, CYP51A1, HSD17B7, LIPA, CEL